One subsystem of iEcE24377_1341 (pascalaldo/bigg_models_data), a genome-scale metabolic model of an organism or community that the file does not name: 14 reactions and 23 genes.
The model file names no subsystems; reactions are grouped by the subsystem or pathway that their identifiers have in BiGG, VMH, KEGG or MetaCyc, so a group may be only a fragment of its pathway.

1. alanyl aminopeptidase (cys-gly), EC 3.4.11.1, 3.4.11.2, 3.4.11.23
   Cys-Gly + H2O => L-Cysteine + Glycine  (cytosol)
   Genes: EcE24377A_0269 or EcE24377A_1033 or EcE24377A_4832 or EcE24377A_2807

2. Cysteine Desulfhydrase, EC 4.4.1.1, 4.4.1.28, 4.4.1.8
   L-Cysteine + H2O => Hydrogen sulfide + Ammonium + Pyruvate  (cytosol)
   Genes: EcE24377A_4217 or EcE24377A_3476

3. cysteine synthase, EC 2.5.1.47, 2.5.1.65
   O-Acetyl-L-serine + Hydrogen sulfide => Acetate + L-Cysteine + H+  (cytosol)
   Genes: EcE24377A_2701 or EcE24377A_2707

4. D-cysteine desulfhydrase, EC 4.4.1.15
   D-Cysteine + H2O => Hydrogen sulfide + Ammonium + Pyruvate  (cytosol)
   Genes: EcE24377A_2153

5. L-cysteine sulfinic acid desulfurase, EC 4.1.1.12, 4.4.1.1
   3-Sulfino-L-alanine + 2 H+ => L-Alanine + sulfur dioxide  (cytosol)
   Genes: EcE24377A_3116

6. 3-mercaptopyruvate sulfurtransferase, EC 2.8.1.2
   Hydrogen cyanide + Mercaptopyruvate => H+ + Pyruvate + Thiocyanate  (cytosol)
   Genes: EcE24377A_2805

7. Sulfate adenyltransferase, EC 2.7.7.4
   ATP + GTP + H2O + Sulfate => Adenosine 5'-phosphosulfate + GDP + Phosphate + Diphosphate  (cytosol)
   Genes: EcE24377A_3052 and EcE24377A_3053

8. adenylyl-sulfate kinase, EC 2.7.1.25
   Adenosine 5'-phosphosulfate + ATP => ADP + H+ + 3'-Phosphoadenylyl sulfate  (cytosol)
   Genes: EcE24377A_3051

9. phosphoadenylyl-sulfate reductase (thioredoxin), EC 1.8.4.8
   3'-Phosphoadenylyl sulfate + Reduced thioredoxin => 2 H+ + Adenosine 3',5'-bisphosphate + Sulfite + Oxidized thioredoxin  (cytosol)
   Genes: (EcE24377A_3064 and EcE24377A_2869) or (EcE24377A_3064 and EcE24377A_4292)

10. 3',5'-bisphosphate nucleotidase, EC 3.1.3.7, 3.1.3.97
   H2O + Adenosine 3',5'-bisphosphate => AMP + Phosphate  (cytosol)
   Genes: EcE24377A_4785

11. phosphoadenylyl-sulfate reductase (glutaredoxin), EC 1.8.4.8
   glutaredoxin (reduced) + 3'-Phosphoadenylyl sulfate => glutaredoxin (oxidized) + 2 H+ + Adenosine 3',5'-bisphosphate + Sulfite  (cytosol)
   Genes: (EcE24377A_3064 and EcE24377A_0921) or (EcE24377A_3064 and EcE24377A_1187) or (EcE24377A_3064 and EcE24377A_1866) or (EcE24377A_3064 and EcE24377A_4114)

12. serine O-acetyltransferase, EC 2.3.1.30
   Acetyl-CoA + L-Serine <=> O-Acetyl-L-serine + Coenzyme A  (cytosol)
   Genes: EcE24377A_4111

13. O-acetyl-L-serine sulfhydrylase, EC 2.5.1.47
   O-Acetyl-L-serine + Thiosulfate => Acetate + S-Sulfo-L-cysteine  (cytosol)
   Genes: EcE24377A_2707

14. S-sulfo-L-cysteine sulfite lyase
   2 Reduced glutathione + S-Sulfo-L-cysteine => L-Cysteine + Oxidized glutathione + H+ + Sulfite  (cytosol)

Genes: EcE24377A_3051, EcE24377A_0269, EcE24377A_1033, EcE24377A_4832, EcE24377A_2807, EcE24377A_4785, EcE24377A_2153, EcE24377A_4217, EcE24377A_3476, EcE24377A_2701, EcE24377A_2707, EcE24377A_3116, EcE24377A_2805, EcE24377A_3064, EcE24377A_2869, EcE24377A_4292, EcE24377A_0921, EcE24377A_1187, EcE24377A_1866, EcE24377A_4114, EcE24377A_3052, EcE24377A_3053, EcE24377A_4111

Subsystem: Cysteine Metabolism